A KEGG organism pathway
Organism: Neorhizobium sp. NCHU2750 (Prokaryotes > Bacteria > Alphaproteobacteria > Neorhizobium)
Projected from a reference pathway through KEGG orthologs, so not all of it need apply to this organism.

## Reaction sequence 1
1. GDP-mannose => GDP-4-dehydro-6-deoxy-D-mannose. GDP-mannose <=> GDP-4-dehydro-6-deoxy-D-mannose + H2O (R00888, EC 4.2.1.47). Catalysed by GDPmannose 4,6-dehydratase: gmd (NCHU2750_11770).
2. GDP-4-dehydro-6-deoxy-D-mannose => GDP-L-fucose. GDP-L-fucose + NADP+ <=> GDP-4-dehydro-6-deoxy-D-mannose + NADPH + H+ (R05692, EC 1.1.1.271). Catalysed by GDP-L-fucose synthase: fcl (NCHU2750_11780).

## Reaction sequence 2 (genes listed for only part of it)
1. D-Mannose => D-Mannose 6-phosphate. Reaction R01326. No gene is listed for this step.
2. D-Mannose 6-phosphate <=> D-Mannose 1-phosphate (R01818, EC 5.4.2.8). Catalysed by phosphomannomutase: manB (NCHU2750_11690).
3. D-Mannose 1-phosphate => GDP-mannose. GTP + D-Mannose 1-phosphate <=> Diphosphate + GDP-mannose (R00885, EC 2.7.7.13). Catalysed by mannose-1-phosphate guanylyltransferase: manC (NCHU2750_11680).

## Further reactions
  D-Fructose => D-Fructose 6-phosphate. ATP + D-Fructose <=> ADP + D-Fructose 6-phosphate (R00760, EC 2.7.1.4). Catalysed by fructokinase: scrK (NCHU2750_00800).
  D-Fructose 1,6-bisphosphate => D-Fructose 6-phosphate. D-Fructose 1,6-bisphosphate + H2O <=> D-Fructose 6-phosphate + Orthophosphate (R00762, EC 3.1.3.11). Catalysed by fructose-1,6-bisphosphatase I: NCHU2750_32750.
  D-Fructose 6-phosphate <=> D-Fructose 1,6-bisphosphate. Diphosphate + D-Fructose 6-phosphate <=> Orthophosphate + D-Fructose 1,6-bisphosphate (R00764, EC 2.7.1.90). Catalysed by diphosphate-dependent phosphofructokinase: pfp (NCHU2750_14720).
  D-Fructose 1,6-bisphosphate <=> D-Glyceraldehyde 3-phosphate. D-Fructose 1,6-bisphosphate <=> Glycerone phosphate + D-Glyceraldehyde 3-phosphate (R01068, EC 4.1.2.13). Catalysed by fructose-bisphosphate aldolase, class I: NCHU2750_27200.
  D-Glyceraldehyde 3-phosphate <=> Glycerone phosphate (R01015, EC 5.3.1.1). Catalysed by triosephosphate isomerase (TIM): tpiA (NCHU2750_19040).
  D-Fructose 1-phosphate <=> Glycerone phosphate + D-Glyceraldehyde (R02568, EC 4.1.2.13). Catalysed by fructose-bisphosphate aldolase, class I: NCHU2750_27200.
  D-Mannose => D-Mannose 6-phosphate. Protein N(pi)-phospho-L-histidine + D-Mannose <=> Protein histidine + D-Mannose 6-phosphate (R02630, EC 2.7.1.191). Catalysed by mannose PTS system EIIA component: manX (NCHU2750_37540).
  (Alginate)n <=> Oligouronide with 4-deoxy-alpha-L-erythro-hex-4-enopyranuronosyl group (R03706, EC 4.2.2.3). Catalysed by poly(beta-D-mannuronate) lyase: algL (NCHU2750_34090).
  L-Rhamnose <=> L-Rhamnulose (R02437, EC 5.3.1.14). Catalysed by L-rhamnose isomerase / sugar isomerase: rhaA (NCHU2750_49910).
  L-Rhamnonate => 2-Dehydro-3-deoxy-L-rhamnonate. L-Rhamnonate <=> 2-Dehydro-3-deoxy-L-rhamnonate + H2O (R03774, EC 4.2.1.90). Catalysed by L-rhamnonate dehydratase: NCHU2750_33990.
  2-Dehydro-3-deoxy-L-rhamnonate => 2,4-Diketo-3-deoxy-L-fuconate. 2-Dehydro-3-deoxy-L-rhamnonate + NAD+ <=> 2,4-Diketo-3-deoxy-L-fuconate + NADH + H+ (R11339, EC 1.1.1.401). Catalysed by 2-dehydro-3-deoxy-L-rhamnonate dehydrogenase (NAD+): fabG (NCHU2750_48930).
  D-Sorbitol <=> D-Fructose. D-Sorbitol + NAD+ <=> D-Fructose + NADH + H+ (R00875, EC 1.1.1.14). Catalysed by L-iditol 2-dehydrogenase: NCHU2750_44610.
  alpha-D-Glucose <=> D-Fructose (R00878, EC 5.3.1.5). Catalysed by xylose isomerase: xylA (NCHU2750_37800), xylA (NCHU2750_29370).
  L-Fucose => L-Fucono-1,5-lactone. L-Fucose + NAD+ <=> L-Fucono-1,5-lactone + NADH + H+ (R08926, EC 1.1.1.122). Catalysed by D-threo-aldose 1-dehydrogenase: NCHU2750_47180, NCHU2750_08070.
  L-Fucono-1,5-lactone => L-Fuconate. L-Fucono-1,5-lactone + H2O <=> L-Fuconate (R10689, EC 3.1.1.120). Catalysed by L-fucono-1,5-lactonase: NCHU2750_47190.
  L-Fuconate => 2-Dehydro-3-deoxy-L-fuconate. L-Fuconate <=> 2-Dehydro-3-deoxy-L-fuconate + H2O (R03688, EC 4.2.1.68). Catalysed by L-fuconate dehydratase: fucD (NCHU2750_47230).
  2-Dehydro-3-deoxy-L-fuconate => 2,4-Diketo-3-deoxy-L-fuconate. 2-Dehydro-3-deoxy-L-fuconate + NAD+ <=> 2,4-Diketo-3-deoxy-L-fuconate + NADH + H+ (R10690, EC 1.1.1.434). Catalysed by 2-dehydro-3-deoxy-L-fuconate 4-dehydrogenase: NCHU2750_47210.
  Mannitol <=> D-Fructose. Mannitol + NAD+ <=> D-Fructose + NADH + H+ (R00868, EC 1.1.1.67). Catalysed by mannitol 2-dehydrogenase: mtlK (NCHU2750_29620).
  D-Mannitol 1-phosphate <=> Mannitol. D-Mannitol 1-phosphate + H2O <=> Mannitol + Orthophosphate (R02167, EC 3.1.3.22). Catalysed by mannitol-1-/sugar-/sorbitol-6-phosphatase: NCHU2750_18150.

The pathway described above: Fructose and mannose metabolism - Neorhizobium sp. NCHU2750
KEGG pathway nen00051
Class: Metabolism > Carbohydrate metabolism

## Modules complete in this genome
  GDP-L-Fuc biosynthesis, GDP-Man => GDP-L-Fuc (M01016)
